AGORA2 Escherichia coli 3 2608: Reactions with no subsystem
Organism: Escherichia coli 3 2608
41 reactions and 19 genes.

1. ATP synthase (four protons for one ATP), periplasmatic
   ADP [cytosol] + 4 proton [periplasm] + hydrogenphosphate [cytosol] → ATP [cytosol] + Water [cytosol] + 3 proton [cytosol]

2. cytochrome oxidase bd (ubiquinol-8: 2 protons), periplasmatic
   2 proton [cytosol] + 0.5 O2 [cytosol] + Ubiquinol-8 [cytosol] → Water [cytosol] + 2 proton [periplasm] + Ubiquinone-8 [cytosol]

3. formate dehydrogenase (quinone-8: 2 protons), periplasmatic
   Formate [cytosol] + 3 proton [cytosol] + Ubiquinone-8 [cytosol] → Carbon dioxide [cytosol] + 2 proton [periplasm] + Ubiquinol-8 [cytosol]

4. FMNH2-dependent monooxygenase, EC 1.14.14.5
   Reduced FMN + Isethionic acid + O2 → FMN + glycolaldehyde + Water + proton + Sulfite  (cytosol)
   Genes: WP_000055996.1 or EC32608_RS25020
   MetaNetX MNXR82815

5. FMNH2-dependent monooxygenase (methanesulfonate), EC 1.14.14.34, 1.14.14.5, 1.14.14.
   Reduced FMN + methanesulfonate + O2 → formaldehyde + FMN + Water + proton + Sulfite  (cytosol)
   Genes: EC32608_RS25020 or WP_000055996.1
   MetaNetX MNXR82816

6. FMNH2-dependent monooxygenase (ethanesulfonate)
   ethanesulfonate + Reduced FMN + O2 → Acetaldehyde + FMN + Water + proton + Sulfite  (cytosol)
   Genes: WP_000055996.1 or EC32608_RS25020
   MetaNetX MNXR82817

7. FMNH2-dependent monooxygenase (butanesulfonate), EC 1.14.14.5
   butanesulfonate + Reduced FMN + O2 → Butanal + FMN + Water + proton + Sulfite  (cytosol)
   Genes: EC32608_RS25020 or WP_000055996.1
   MetaNetX MNXR82818

8. FMN-dependent monooxygenase (hexanesulfonate)
   Reduced FMN + hexanesulfonate + O2 → FMN + Water + proton + hexanal + Sulfite  (cytosol)
   Genes: EC32608_RS25020 or WP_000055996.1
   MetaNetX MNXR94327

9. FMNH2-dependent monooxygenase (sulfoacetate)
   Reduced FMN + O2 + sulfoacetate → FMN + glyoxylate + Water + proton + Sulfite  (cytosol)
   Genes: WP_000055996.1 or EC32608_RS25020
   MetaNetX MNXR82820

10. Fe2 NAD oxidoreductase
   2 Fe2+ + proton + Nicotinamide adenine dinucleotide ⇌ 2 Fe3+ + Nicotinamide adenine dinucleotide - reduced  (cytosol)
   Genes: EC32608_RS01260
   MetaNetX MNXR7459

11. bio1
   0.0079397 10-Formyltetrahydrofolate + 0.0079397 2-Demethylmenaquinone 8 + 0.0079397 5-Methyltetrahydrofolate + 0.0079397 acyl carrier protein + 0.0018061 Peptidoglycan polymer (n subunits) + 0.0079397 Adenosylcobalamin + 0.26756 L-alanine + 0.0079397 S-Adenosyl-L-methionine + 0.1934 L-arginine + 0.14833 L-asparagine + 0.14833 L-aspartate + 41.2914 ATP + 0.0079397 calcium(2+) + 0.0079397 Chloride + 0.0085871 cardiolipin (tetraoctadecanoyl, n-C18:0) + 0.0085871 cardiolipin (14-methyl-hexadecanoyl, anteiso-C17) + 0.0085871 cardiolipin (15-methyl-hexadecanoyl, iso-C17) + 0.0079397 Coenzyme A + 0.0079397 Co2+ + 0.025039 core oligosaccharide lipid A + 0.026124 CTP + 0.0079397 Cu2+ + 0.056954 L-cysteine + 0.013275 dATP + 0.013598 dCTP + 0.013598 dGTP + DNA replication + 0.013275 dTTP + 0.0079397 Flavin adenine dinucleotide oxidized + 0.0079397 Fe2+ + 0.0079397 Fe3+ + 0.261 L-glutamine + 0.261 L-glutamate + 0.40933 Glycine + 0.0079397 Reduced glutathione + 0.042403 GTP + 41.257 proton + 0.081948 L-histidine + 0.27043 L-isoleucine + 0.0079397 potassium + 0.02504 KDO(2)-lipid IV(A) with laurate + 0.34746 L-leucine + 0.3237 L-lysine + 0.1135 L-methionine + 0.0079397 magnesium + 0.0079397 Mn2+ + 0.0079397 Menaquinone 8 + 0.0079397 Nicotinamide adenine dinucleotide + 0.0079397 Nicotinamide adenine dinucleotide phosphate + 0.0085871 phosphatidylethanolamine (dioctadecanoyl, n-C18:0) + 0.0085871 Phosphatidylethanolamine (14-methyl-hexadecanoyl, anteiso-C17) + 0.0085871 Phosphatidylethanolamine (15-methyl-hexadecanoyl, iso-C17) + 0.0085871 Phosphatidylglycerol (dioctadecanoyl, n-C18:0) + 0.0085871 Phosphatidylglycerol (14-methyl-hexadecanoyl, anteiso-C17) + 0.0085871 Phosphatidylglycerol (15-methyl-hexadecanoyl, iso-C17) + 0.17619 L-phenylalanine + 0.0079397 Protoheme + 0.16103 L-proline + Protein biosynthesis + 0.0079397 Putrescine + 0.0079397 Pyridoxal 5-phosphate + 0.0079397 Ubiquinone-8 + 0.0079397 Riboflavin + RNA transcription + 0.21675 L-serine + 0.0079397 Siroheme + 0.0079397 sulfate + 0.0079397 Spermidine + 0.0079397 5,6,7,8-Tetrahydrofolate + 0.0079397 Thiamine diphosphate + 0.18684 L-threonine + 0.054496 L-tryptophan + 0.11104 L-tyrosine + 0.0018061 Undecaprenyl diphosphate + 0.028225 UTP + 0.30772 L-valine + 0.0079397 Zinc → 0.0072242 Peptidoglycan polymer (n-1 subunits) + 41.257 ADP + 0.0079397 apoprotein + Produced biomass + 0.0079397 Cobinamide + 0.0079397 5,6-Dimethylbenzimidazole + 45.354 Water + 41.2491 hydrogenphosphate + 0.18489 Diphosphate  (cytosol)

12. flavin reductase (NAD), EC 1.5.1.36, 1.5.1.41
   proton + Nicotinamide adenine dinucleotide - reduced + Riboflavin → Nicotinamide adenine dinucleotide + Reduced riboflavin  (cytosol)
   Genes: EC32608_RS03010
   MetaNetX MNXR82867

13. frdo, EC 1.18.1.2
   Reduced ferredoxin + Nicotinamide adenine dinucleotide phosphate → Oxidized ferredoxin + proton + Nicotinamide adenine dinucleotide phosphate - reduced  (cytosol)
   Genes: WP_001287005.1 or WP_000796320.1 or EC32608_RS08190

14. hydrogen:ferredoxin oxidoreductase, EC 1.12.7.2
   Reduced ferredoxin → Oxidized ferredoxin + Hydrogen  (cytosol)

15. hydrogenase (ubiquinone-8: 2 protons), periplasmatic
   Hydrogen [cytosol] + 2 proton [cytosol] + Ubiquinone-8 [cytosol] → 2 proton [periplasm] + Ubiquinol-8 [cytosol]

16. Hydrogenase (menaquinone8: 2 protons), periplasmatic
   Hydrogen [cytosol] + 2 proton [cytosol] + Menaquinone 8 [cytosol] → 2 proton [periplasm] + Menaquinol 8 [cytosol]

17. Cytochrome oxidase, proton pump (Menaquinol), periplasmatic
   4 proton [cytosol] + Menaquinol 8 [cytosol] + 0.5 O2 [cytosol] → Water [cytosol] + 4 proton [periplasm] + Menaquinone 8 [cytosol]

18. NADH dehydrogenase (menaquinone-8 & 0 protons), EC 1.6.5.3
   proton + Menaquinone 8 + Nicotinamide adenine dinucleotide - reduced → Menaquinol 8 + Nicotinamide adenine dinucleotide  (cytosol)
   Genes: WP_001299281.1 or EC32608_RS24430
   MetaNetX MNXR83428

19. cytochrome oxidase bd (menaquinol-8: 2 protons), periplasmatic
   2 proton [cytosol] + Menaquinol 8 [cytosol] + 0.5 O2 [cytosol] → Water [cytosol] + 2 proton [periplasm] + Menaquinone 8 [cytosol]

20. Dimethyl sulfoxide reductase (Menaquinol 8), EC 1.8.5.3
   Dimethyl sulfoxide + Menaquinol 8 → Dimethyl sulfide + Water + Menaquinone 8  (cytosol)
   Genes: EC32608_RS25230 and EC32608_RS25225 and EC32608_RS25235
   MetaNetX MNXR26703

21. Dimethyl sulfoxide reductase (Menaquinol), periplasmatic
   Dimethyl sulfoxide [periplasm] + Menaquinol 8 [cytosol] → Dimethyl sulfide [periplasm] + Water [periplasm] + Menaquinone 8 [cytosol]

22. Ammonia-forming cytochrome c nitrite reductase, periplasmic (Menaquinol), periplasmatic
   2 proton [periplasm] + 3 Menaquinol 8 [cytosol] + Nitrite [periplasm] → 2 Water [periplasm] + 3 Menaquinone 8 [cytosol] + Ammonium [periplasm]

23. Nitrate reductase (Menaquinol-8), periplasmatic
   2 proton [cytosol] + Menaquinol 8 [cytosol] + Nitrate [cytosol] → Water [cytosol] + 2 proton [periplasm] + Menaquinone 8 [cytosol] + Nitrite [cytosol]

24. nitrite Reductase (NADH), EC 1.7.1.15
   5 proton + 3 Nicotinamide adenine dinucleotide - reduced + Nitrite → 2 Water + 3 Nicotinamide adenine dinucleotide + Ammonium  (cytosol)
   Genes: 869679.4.3157_50.peg
   MetaNetX MNXR83471

25. Nitrite reductase (NADP), EC 1.7.1.4
   5 proton + 3 Nicotinamide adenine dinucleotide phosphate - reduced + Nitrite → 2 Water + 3 Nicotinamide adenine dinucleotide phosphate + Ammonium  (cytosol)
   Genes: 869679.4.3157_50.peg
   MetaNetX MNXR83472

26. Cytochrome c nitrite reductase, EC 1.7.2.2
   6 Ferricytochrome c + 2 Water + Ammonium ⇌ 6 Ferrocytochrome C + 8 proton + Nitrite  (cytosol)
   Genes: EC32608_RS07410
   MetaNetX MNXR93873

27. Respiratory nitrate reductase, periplasmic (Menaquinol), periplasmatic
   Menaquinol 8 [cytosol] + Nitrate [periplasm] → Water [periplasm] + Menaquinone 8 [cytosol] + Nitrite [periplasm]

28. Ammonia-forming cytochrome c nitrite reductase, periplasmic (Ubiquinol), periplasmatic
   2 proton [periplasm] + Nitrite [periplasm] + 3 Ubiquinol-8 [cytosol] → 2 Water [periplasm] + Ammonium [periplasm] + 3 Ubiquinone-8 [cytosol]

29. Trimethylamine N-oxide reductase (menaquinol 8), EC 1.6.6.9
   proton + Menaquinol 8 + Trimethylamine N-oxide → Water + Menaquinone 8 + trimethylamine  (cytosol)
   Genes: EC32608_RS25225 and EC32608_RS25230 and EC32608_RS25235
   MetaNetX MNXR26708

30. Trimethylamine N-oxide reductase menaquinol 8 (extracellular) irreversible, periplasmatic
   proton [periplasm] + Menaquinol 8 [cytosol] + Trimethylamine N-oxide [periplasm] → Water [periplasm] + Menaquinone 8 [cytosol] + trimethylamine [periplasm]

31. Trimethylamine N-oxide reductase demethylmenaquinol 8 (extracellular), periplasmatic
   2-Demethylmenaquinol 8 [cytosol] + proton [periplasm] + Trimethylamine N-oxide [periplasm] ⇌ 2-Demethylmenaquinone 8 [cytosol] + Water [periplasm] + trimethylamine [periplasm]

32. Hydrogenase (Demethylmenaquinone-8: 2 protons), EC 1.12.99.6
   2-Demethylmenaquinone 8 + Hydrogen → 2-Demethylmenaquinol 8  (cytosol)
   Genes: (EC32608_RS12770 or EC32608_RS18790) and (EC32608_RS12755 or EC32608_RS18785)
   MetaNetX MNXR69268

33. Dimethyl sulfoxide reductase (Demethylmenaquinol 8), EC 1.8.5.3
   2-Demethylmenaquinol 8 + Dimethyl sulfoxide → 2-Demethylmenaquinone 8 + Dimethyl sulfide + Water  (cytosol)
   Genes: EC32608_RS25225 and EC32608_RS25230 and EC32608_RS25235
   MetaNetX MNXR26772

34. NADH dehydrogenase (demethylmenaquinone-8 & 0 protons), EC 1.6.5.3
   2-Demethylmenaquinone 8 + proton + Nicotinamide adenine dinucleotide - reduced → 2-Demethylmenaquinol 8 + Nicotinamide adenine dinucleotide  (cytosol)
   Genes: EC32608_RS24430 or WP_001299281.1
   MetaNetX MNXR26765

35. Dimethyl sulfoxide reductase (2-demethylmenaquinone), periplasmatic
   2-Demethylmenaquinol 8 [cytosol] + Dimethyl sulfoxide [periplasm] → 2-Demethylmenaquinone 8 [cytosol] + Dimethyl sulfide [periplasm] + Water [periplasm]

36. Trimethylamine N-oxide reductase (demethylmenaquinol 8), EC 1.6.6.9
   2-Demethylmenaquinol 8 + proton + Trimethylamine N-oxide → 2-Demethylmenaquinone 8 + Water + trimethylamine  (cytosol)
   Genes: EC32608_RS25225 and EC32608_RS25230 and EC32608_RS25235
   MetaNetX MNXR26771

37. NADH dehydrogenase (ubiquinone-8 ), EC 1.6.5.3
   proton + Nicotinamide adenine dinucleotide - reduced + Ubiquinone-8 → Nicotinamide adenine dinucleotide + Ubiquinol-8  (cytosol)
   Genes: EC32608_RS24430 or WP_001299281.1
   MetaNetX MNXR83430

38. NADH dehydrogenase (ubiquinone-8 & 3.5 protons), periplasmatic
   4.5 proton [cytosol] + Nicotinamide adenine dinucleotide - reduced [cytosol] + Ubiquinone-8 [cytosol] → 3.5 proton [periplasm] + Nicotinamide adenine dinucleotide [cytosol] + Ubiquinol-8 [cytosol]

39. Nitrate reductase (Ubiquinol-8), periplasmatic
   2 proton [cytosol] + Nitrate [cytosol] + Ubiquinol-8 [cytosol] → Water [cytosol] + 2 proton [periplasm] + Nitrite [cytosol] + Ubiquinone-8 [cytosol]

40. Respiratory nitrate reductase, periplasmic (Ubiquinol), periplasmatic
   Nitrate [periplasm] + Ubiquinol-8 [cytosol] → Water [periplasm] + Nitrite [periplasm] + Ubiquinone-8 [cytosol]

41. sn-glycerol 3-phosphate:quinone oxidoreductase
   Glycerol 3-phosphate + Chinone ⇌ Dihydroxyacetone phosphate + Hydroquinone  (cytosol)
   Genes: WP_000448139.1